Lysine biosynthesis in Lacticaseibacillus rhamnosus
Subsystem of Lactobacillus rhamnosus LOCK908 (Tjmoutinho/Lactobacillus), a genome-scale metabolic model of Lacticaseibacillus rhamnosus. It holds 8 reactions and 6 genes.
The model file names no subsystems; reactions are grouped by the subsystem or pathway that their identifiers have in BiGG, VMH, KEGG or MetaCyc, so a group may be only a fragment of its pathway.

reaction | equation | compartment | EC | gene rule | PMID
rxn03086_c: Acetyl-L,L-diaminopimelate aminotransferase | 2-Oxoglutarate + N-acetyl-LL-2,6-diaminopimelate <-> L-Glutamate + L-2-Acetamido-6-oxopimelate | cytosol | 2.6.1.- | 1318634_._3_._peg_._2185 or 1318634_._3_._peg_._810 | -
rxn03030_c: Acetyl-CoA:L-2,3,4,5-tetrahydrodipicolinate N2-acetyltransferase | H2O + Acetyl-CoA + tetrahydrodipicolinate <-> CoA + L-2-Acetamido-6-oxopimelate | cytosol | 2.3.1.89 | 1318634_._3_._peg_._108 | -
rxn01972_c: N6-Acetyl-LL-2,6-diaminoheptanedioate amidohydrolase | H2O + N-acetyl-LL-2,6-diaminopimelate <-> Acetate + LL-2,6-Diaminopimelate | cytosol | 3.5.1.47 | 1318634_._3_._peg_._107 | -
rxn01974_c: LL-2,6-Diaminoheptanedioate 2-epimerase | LL-2,6-Diaminopimelate <-> meso-2,6-Diaminopimelate | cytosol | 5.1.1.7 | 1318634_._3_._peg_._112 | -
rxn00313_c: meso-2,6-diaminoheptanedioate carboxy-lyase (L-lysine-forming) | H+ + meso-2,6-Diaminopimelate <-> CO2 + L-Lysine | cytosol | 4.1.1.20 | 1318634_._3_._peg_._109 | -
rxn02011_c: UDP-N-acetylmuramoyl-L-alanyl-D-glutamate:(L)-meso-2,6-diaminoheptanedioate gamma-ligase (ADP-forming) | ATP + meso-2,6-Diaminopimelate + UDP-N-acetylmuramoyl-L-alanyl-D-glutamate -> ADP + Phosphate + H+ + UDP-N-acetylmuramoyl-L-alanyl-D-gamma-glutamyl-meso-2-6-diaminopimelate | cytosol | 6.3.2.13 | - | -
rxn03164_c: UDP-N-acetylmuramoyl-L-alanyl-D-glutamyl-meso-2,6-diaminoheptanedioate:D-alanyl-D-alanine ligase(ADP-forming) | ATP + Ala-Ala + UDP-N-acetylmuramoyl-L-alanyl-D-gamma-glutamyl-meso-2-6-diaminopimelate -> ADP + Phosphate + H+ + UDP-N-acetylmuramoyl-L-alanyl-D-glutamyl-6-carboxy-L-lysyl-D-alanyl- D-alanine | cytosol | 6.3.2.10, 6.3.2.15 | - | -
rxn03012_c: rxn03012 | L-2-Amino-6-oxopimelate -> H2O + H+ + tetrahydrodipicolinate | cytosol | 3.5.99.- | - | -